One subsystem of Cutibacterium_4 (cgj-tang/MAMBO_MCMC_run), a genome-scale metabolic model of an organism or community that the file does not name: 7 reactions and 4 genes.
The model file names no subsystems; reactions are grouped by the subsystem or pathway that their identifiers have in BiGG, VMH, KEGG or MetaCyc, so a group may be only a fragment of its pathway.

1. Formate:tetrahydrofolate ligase (ADP-forming), EC 6.3.4.3
   ATP + Formate + Tetrahydrofolate <=> ADP + Phosphate + 10-Formyltetrahydrofolate  (cytosol_0)
   Genes: kb|g.2938.peg.2192

2. 5,10-Methenyltetrahydrofolate 5-hydrolase(decyclizing), EC 3.5.4.9
   H2O + 5-10-Methenyltetrahydrofolate <=> H+ + 10-Formyltetrahydrofolate  (cytosol_0)
   Genes: ((kb|g.2938.peg.2245) and (kb|g.2938.peg.2245)) or (kb|g.2938.peg.2192)

3. 5,10-methylenetetrahydrofolate:NADP+ oxidoreductase, EC 1.5.1.5
   NADP + 5-10-Methylenetetrahydrofolate <=> NADPH + 5-10-Methenyltetrahydrofolate  (cytosol_0)
   Genes: (kb|g.2938.peg.2245) and (kb|g.2938.peg.2245)

4. 5-Formyltetrahydrofolate cyclo-ligase (ADP-forming), EC 6.3.3.2
   ATP + 5-Formyltetrahydrofolate => ADP + Phosphate + 5-10-Methenyltetrahydrofolate  (cytosol_0)
   Genes: kb|g.2938.peg.10

5. 5,6,7,8-Tetrahydrofolate:NADP+ oxidoreductase, EC 1.5.1.3
   NADP + Tetrahydrofolate <=> NADPH + H+ + Dihydrofolate  (cytosol_0)
   Genes: kb|g.2938.peg.48

6. Dihydrofolate:NADP+ oxidoreductase, EC 1.5.1.3
   NADP + Dihydrofolate <=> NADPH + H+ + Folate  (cytosol_0)
   Genes: kb|g.2938.peg.48

7. 5-methyltetrahydrofolate:NADP+ oxidoreductase, EC 1.5.1.20
   NADPH + H+ + 5-10-Methylenetetrahydrofolate => NADP + 5-Methyltetrahydrofolate  (cytosol_0)
   Genes: unknown gene

Genes: kb|g.2938.peg.2192, kb|g.2938.peg.2245, kb|g.2938.peg.48, kb|g.2938.peg.10

Subsystem: One carbon pool by folate